Full_Data_Base.xml (MarindeMasLab/THG_The-Human-GEM-protocol): Pantothenate and CoA biosynthesis
Organism: an organism or community that the file does not name
10 reactions and 10 genes.

1. R03036_cytosol (R03036_c), EC 3.1.4.1
   Dephospho-CoA + H2O -> Pantetheine 4'-phosphate + AMP + 2 H+  (cytosol)
   Genes: EXO1 or ITPA or ENPP1 or ENPP3

2. R03036_lysosome (R03036_l), EC 3.1.4.1
   Dephospho-CoA + H2O -> Pantetheine 4'-phosphate + AMP + 2 H+  (compartment l)
   Genes: ENPP1

3. R03036_nucleus (R03036_n), EC 3.1.4.1
   Dephospho-CoA + H2O -> Pantetheine 4'-phosphate + AMP + 2 H+  (nucleus)
   Genes: EXO1 or ITPA

4. R03035_mitochondria (R03035_m), EC 2.7.7.3
   ATP + Pantetheine 4'-phosphate + H+ -> Diphosphate + Dephospho-CoA  (mitochondrion)
   Genes: COASY

5. R04391_cytosol (R04391_c), EC 2.7.1.33
   ATP + N-((R)-Pantothenoyl)-L-cysteine -> ADP + (R)-4'-Phosphopantothenoyl-L-cysteine + H+  (cytosol)
   Genes: HLCS or PANK4 or PANK3 or PANK2 or PANK1

6. R04391_endoplasmic reticulum (R04391_r), EC 2.7.1.33
   ATP + N-((R)-Pantothenoyl)-L-cysteine -> ADP + (R)-4'-Phosphopantothenoyl-L-cysteine + H+  (endoplasmic reticulum)
   Genes: PANK1

7. R04391_mitochondria (R04391_m), EC 2.7.1.33
   ATP + N-((R)-Pantothenoyl)-L-cysteine -> ADP + (R)-4'-Phosphopantothenoyl-L-cysteine + H+  (mitochondrion)
   Genes: PANK2

8. R04391_nucleus (R04391_n), EC 2.7.1.33
   ATP + N-((R)-Pantothenoyl)-L-cysteine -> ADP + (R)-4'-Phosphopantothenoyl-L-cysteine + H+  (nucleus)
   Genes: PANK3 or PANK2 or PANK1 or PANK4

9. R03036_extracellular (R03036_e), EC 3.1.4.1
   Dephospho-CoA + H2O -> Pantetheine 4'-phosphate + AMP + 2 H+  (extracellular space)
   Genes: ENPP1 or ENPP3

10. R03035_extracellular (R03035_e), EC 2.7.7.3
   ATP + Pantetheine 4'-phosphate + H+ -> Diphosphate + Dephospho-CoA  (extracellular space)
   Genes: COASY

Genes: EXO1, ITPA, ENPP1, ENPP3, COASY, HLCS, PANK4, PANK3, PANK2, PANK1